Arginine and proline metabolism in an organism or community that the file does not name
Subsystem of SRR9275455.asm1 (Gibbons-Lab/2021_microbiome_course_data), a genome-scale metabolic model of an organism or community that the file does not name. It holds 33 reactions and 21 genes.
The model file names no subsystems; reactions are grouped by the subsystem or pathway that their identifiers have in BiGG, VMH, KEGG or MetaCyc, so a group may be only a fragment of its pathway.

reaction | equation | compartment | EC | gene rule | PMID
ACODA: Acetylornithine deacetylase | N2-Acetyl-L-ornithine + H2O => Acetate + Ornithine | cytosol | 3.5.1.14, 3.5.1.16 | k141_39_94 | -
OCBT: Ornithine carbamoyltransferase | Carbamoyl phosphate + Ornithine <=> L-Citrulline + H+ + Phosphate | cytosol | 2.1.3.3 | k141_39_97 | -
ARGSS: Argininosuccinate synthase | L-Aspartate + ATP + L-Citrulline => AMP + N(omega)-(L-Arginino)succinate + H+ + Diphosphate | cytosol | 6.3.4.5 | k141_39_100 or k141_39_99 | -
ARGSL: Argininosuccinate lyase | N(omega)-(L-Arginino)succinate <=> L-Arginine + Fumarate | cytosol | 4.3.2.1 | k141_31_19 or k141_39_100 or k141_39_99 | -
ARUH: L Arginine pyruvate transaminase | L-Arginine + Pyruvate <=> 2-Oxoarginine + L-Alanine | cytosol | 2.6.1.84 | k141_0_20 | -
ORNTA: Ornithine transaminase | 2-Oxoglutarate + Ornithine <=> L-Glutamate 5-semialdehyde + L-Glutamate | cytosol | 2.6.1.13 | k141_39_96 | -
G5SADs: L-glutamate 5-semialdehyde dehydratase (spontaneous) | L-Glutamate 5-semialdehyde => 1-Pyrroline-5-carboxylate + H2O + H+ | cytosol | - | none (spontaneous) | -
P5CR: Pyrroline-5-carboxylate reductase | 1-Pyrroline-5-carboxylate + 2 H+ + Nicotinamide adenine dinucleotide phosphate - reduced => Nicotinamide adenine dinucleotide phosphate + L-Proline | cytosol | 1.5.1.2 | k141_22_3 | -
P5CRx: Pyrroline-5-carboxylate reductase(nadh) | 1-Pyrroline-5-carboxylate + 2 H+ + Nicotinamide adenine dinucleotide - reduced => Nicotinamide adenine dinucleotide + L-Proline | cytosol | 1.5.1.2, 1.5.99.8 | k141_22_3 | -
ACGS: N-acetylglutamate synthase | Acetyl-CoA + L-Glutamate => N-Acetyl-L-glutamate + Coenzyme A + H+ | cytosol | 2.3.1.1 | k141_38_12 or k141_39_94 | -
ACGK: Acetylglutamate kinase | N-Acetyl-L-glutamate + ATP => N-Acetyl-L-glutamyl 5-phosphate + ADP | cytosol | 2.7.2.8 | k141_39_95 | -
AGPR: N-acetyl-g-glutamyl-phosphate reductase | N-Acetyl-L-glutamate 5-semialdehyde + Nicotinamide adenine dinucleotide phosphate + Phosphate <=> N-Acetyl-L-glutamyl 5-phosphate + H+ + Nicotinamide adenine dinucleotide phosphate - reduced | cytosol | 1.2.1.38 | k141_39_93 | -
ACOTA: Acetylornithine transaminase | N2-Acetyl-L-ornithine + 2-Oxoglutarate <=> N-Acetyl-L-glutamate 5-semialdehyde + L-Glutamate | cytosol | 2.6.1.11 | k141_39_96 | -
GLU5K: Glutamate 5-kinase | ATP + L-Glutamate => ADP + L-Glutamate 5-phosphate | cytosol | 2.7.2.11 | k141_39_125 or k141_9_39 | -
G5SD: Glutamate-5-semialdehyde dehydrogenase | L-Glutamate 5-phosphate + H+ + Nicotinamide adenine dinucleotide phosphate - reduced => L-Glutamate 5-semialdehyde + Nicotinamide adenine dinucleotide phosphate + Phosphate | cytosol | 1.2.1.41 | k141_39_125 | -
G5SD2: Glutamate 5 semialdehyde dehydrogenase | L-Glutamate 5-phosphate + H+ + Nicotinamide adenine dinucleotide - reduced => L-Glutamate 5-semialdehyde + Nicotinamide adenine dinucleotide + Phosphate | cytosol | 1.2.1.41 | k141_39_125 | -
ADMDC: Adenosylmethionine decarboxylase | S-Adenosyl-L-methionine + H+ => S-Adenosylmethioninamine + CO2 | cytosol | 4.1.1.50 | - | -
SPMS: Spermidine synthase | S-Adenosylmethioninamine + Putrescine => 5-Methylthioadenosine + H+ + Spermidine | cytosol | 2.5.1.16 | - | -
MTAN: Methylthioadenosine nucleosidase | 5-Methylthioadenosine + H2O => 5-Methylthio-D-ribose + Adenine | cytosol | 3.2.2.16, 3.2.2.9 | k141_64_34 | -
MTRK: 5-methylthioribose kinase | 5-Methylthio-D-ribose + ATP => 5-Methylthio-5-deoxy-D-ribose 1-phosphate + ADP + H+ | cytosol | 2.7.1.100 | - | -
MTRI: 5-methylthioribose-1-phosphate isomerase | 5-Methylthio-5-deoxy-D-ribose 1-phosphate <=> 5-Methylthio-5-deoxy-D-ribulose 1-phosphate | cytosol | 5.3.1.23 | - | -
MDRPD: 5-Methylthio-5-deoxy-D-ribulose 1-phosphate dehydratase | 5-Methylthio-5-deoxy-D-ribulose 1-phosphate => 2,3-diketo-5-methylthio-1-phosphopentane + H2O | cytosol | 4.2.1.109 | - | -
CBPS: Carbamoyl-phosphate synthase (glutamine-hydrolysing) | 2 ATP + L-Glutamine + H2O + Bicarbonate => 2 ADP + Carbamoyl phosphate + L-Glutamate + 2 H+ + Phosphate | cytosol | 6.3.5.5 | k141_31_98 or k141_31_99 or k141_66_45 or (k141_31_98 and k141_31_99) | -
PTRCTA: Putrescine Transaminase | 2-Oxoglutarate + Putrescine => 4-Aminobutanal + L-Glutamate | cytosol | 2.6.1.29, 2.6.1.82 | k141_0_14 | -
ABUTD: Aminobutyraldehyde dehydrogenase | 4-Aminobutanal + H2O + Nicotinamide adenine dinucleotide => 4-Aminobutanoate + 2 H+ + Nicotinamide adenine dinucleotide - reduced | cytosol | 1.2.1.-, 1.2.1.19, 1.2.1.3 | k141_39_31 | -
ABTA: 4-aminobutyrate transaminase | 4-Aminobutanoate + 2-Oxoglutarate => L-Glutamate + Succinic semialdehyde | cytosol | 2.6.1.19 | k141_0_14 or k141_39_96 | -
SSALx: Succinate-semialdehyde dehydrogenase (NAD) | H2O + Nicotinamide adenine dinucleotide + Succinic semialdehyde => 2 H+ + Nicotinamide adenine dinucleotide - reduced + Succinate | cytosol | 1.2.1.16, 1.2.1.24 | k141_30_154 or k141_39_31 | -
SSALy: Succinate-semialdehyde dehydrogenase (NADP) | H2O + Nicotinamide adenine dinucleotide phosphate + Succinic semialdehyde => 2 H+ + Nicotinamide adenine dinucleotide phosphate - reduced + Succinate | cytosol | 1.2.1.16, 1.2.1.79 | k141_30_154 or k141_39_31 | -
EHGLAT: L erythro 4 Hydroxyglutamate2 oxoglutarate aminotransferase | 2-Oxoglutarate + L erythro 4 Hydroxyglutamate => 4 Hydroxy 2 oxoglutarate + L-Glutamate | cytosol | 2.6.1.23 | k141_9_40 | -
HPROa: L hydroxyproline reductase  NAD | L 1 Pyrroline 3 hydroxy 5 carboxylate + 2 H+ + Nicotinamide adenine dinucleotide - reduced => Trans 4 Hydroxy L proline + Nicotinamide adenine dinucleotide | cytosol | 1.5.1.12, 1.5.1.2 | k141_22_3 | -
HPROb: L hydroxyproline reductase  NADP | L 1 Pyrroline 3 hydroxy 5 carboxylate + 2 H+ + Nicotinamide adenine dinucleotide phosphate - reduced <=> Trans 4 Hydroxy L proline + Nicotinamide adenine dinucleotide phosphate | cytosol | 1.5.1.12, 1.5.1.2 | k141_22_3 | -
HPROx: Trans-4-Hydroxy-L-proline:NAD+ 5-oxidoreductase Arginine and proline metabolism EC:1.5.1.2 | Trans 4 Hydroxy L proline + Nicotinamide adenine dinucleotide <=> L 1 Pyrroline 3 hydroxy 5 carboxylate + 2 H+ + Nicotinamide adenine dinucleotide - reduced | cytosol | 1.5.1.12, 1.5.1.2 | k141_22_3 | -
PHCD: L-1-pyrroline-3-hydroxy-5-carboxylate dehydrogenase | L 1 Pyrroline 3 hydroxy 5 carboxylate + 2 H2O + Nicotinamide adenine dinucleotide => L erythro 4 Hydroxyglutamate + H+ + Nicotinamide adenine dinucleotide - reduced | cytosol | 1.2.1.88, 1.5.1.12 | - | -